2702.493 (emmamglass/bacterialvaginosis_interactions): Glycine, serine and threonine metabolism
Organism: Gardnerella vaginalis
11 reactions and 12 genes.
The model file names no subsystems; reactions are grouped by the subsystem or pathway that their identifiers have in BiGG, VMH, KEGG or MetaCyc, so a group may be only a fragment of its pathway.
Identifiers like gvg:HMPREF0421_20042 are KEGG genes, often of other species, which seem to stand in for this genome's matching genes.

reaction | equation | compartment | EC | gene rule | PMID
Aspartate Kinase | L-Aspartate + ATP <-> 4-Phospho-L-aspartate + ADP | cytosol | 2.7.2.4 | gvg:HMPREF0421_20042 or blo:BL0493 | -
Aspartate-Semialdehyde Dehydrogenase | NADPH + H+ + 4-Phospho-L-aspartate <-> L-Aspartate4-semialdehyde + NADP + Phosphate | cytosol | 1.2.1.11 | kci:CKCE_0405 or gvg:HMPREF0421_20040 | -
Homoserine Dehydrogenase | NAD + L-Homoserine <-> NADH + H+ + L-Aspartate4-semialdehyde | cytosol | 1.1.1.3 | gvg:HMPREF0421_20315 | -
Homoserine Dehydrogenase | NADP + L-Homoserine <-> NADPH + H+ + L-Aspartate4-semialdehyde | cytosol | 1.1.1.3 | gvg:HMPREF0421_20315 | -
ATP:L-homoserine O-phosphotransferase | L-Homoserine + ATP -> O-Phospho-L-homoserine + ADP + H+ | cytosol | 2.7.1.39 | gvh:HMPREF9231_1047 or gvg:HMPREF0421_20316 | -
O-Phospho-L-homoserine phospho-lyase (adding water) | H2O + O-Phospho-L-homoserine -> L-Threonine + Phosphate | cytosol | 4.2.3.1, 4.2.99.2 | gvg:HMPREF0421_20865 | -
Creatine amidinohydrolase | Creatine + H2O -> Urea + Sarcosine | cytosol | 3.5.3.3 | bph:Bphy_6284 | -
L-O-Phosphoserine phosphohydrolase | phosphoserine + H2O -> Phosphate + L-Serine | cytosol | 3.1.3.3 | gvg:HMPREF0421_20795 | -
L-Serine Ammonia-Lyase | L-Serine -> NH3 + Pyruvate | cytosol | 4.2.1.13, 4.3.1.17, 4.3.1.19 | gvh:HMPREF9231_1100 | -
5,10-Methylenetetrahydrofolate:glycine hydroxymethyltransferase | L-Serine + Tetrahydrofolate <-> Glycine + H2O + 5-10-Methylenetetrahydrofolate | cytosol | 2.1.2.1 | emt:CPZ25_004365 | -
L-Serine Hydro-Lyase [Adding 1-C-(Indol-3-Yl)Glycerol 3-Phosphate; L-Tryptophan And Glyceraldehyde-3-Phosphate-Forming] | Indoleglycerol phosphate + L-Serine <-> L-Tryptophan + H2O + Glyceraldehyde3-phosphate | cytosol | 4.2.1.20 | - | -